Pathway: Sulfur relay system - Bacillus subtilis subsp. spizizenii W23
KEGG pathway bss04122
Organism: Bacillus subtilis subsp. spizizenii W23 (Prokaryotes > Bacteria > Bacilli > Bacillus)
The steps and any description are KEGG's general ones. This genome's genes are matched to them by orthology.
Class: Genetic Information Processing > Folding, sorting and degradation

Interactions and regulation (reference wiring, genes placed by orthology)
* moaD binds moeB.
* moaD activates moaE.
* iscSA/nifS/iscSB activates moeB.
* iscSA/nifS/iscSB activates thiI.
* thiI binds thiF.
* thiS activates thiF.

Genes
* iscSA (BSUW23_13300): cysteine desulfurase involved in tRNA thiolation [K04487; EC 2.8.1.7]
* nifS (BSUW23_13500): putative desulfurase involved in iron-sulfur clusters for NAD biosynthesis [K04487; EC 2.8.1.7]
* iscSB (BSUW23_14335): cysteine desulfurase [K04487; EC 2.8.1.7]
* trmU (BSUW23_13295): tRNA (5-methylaminomethyl-2-thiouridylate) methyltransferase [K00566; EC 2.8.1.13]
* moaE (BSUW23_07345): molybdopterin synthase (large subunit) [K03635; EC 2.8.1.12]
* moaA (BSUW23_18105): molybdenum cofactor biosynthesis protein A [K03639; EC 4.1.99.22]
* moaD (BSUW23_07350): molybdopterin synthase (small subunit) [K03636]
* moeB (BSUW23_07330): thiamine/molybdopterin biosynthesis adenylyltransferase [K21029; EC 2.7.7.80]
* moaC (BSUW23_03050): molybdenum cofactor biosynthesis protein MoaC [K03637; EC 4.6.1.17]
* moaB (BSUW23_14270): molybdopterin GTP-binding precursor Z biosynthesis component [K03638; EC 2.7.7.75]
* thiI (BSUW23_14330): persulfide ATP pyrophosphatase involved in thiamine biosynthesis and tRNA modification [K03151; EC 2.8.1.4]
* thiS (BSUW23_05905): Sulfur carrier for synthesis of hydroxyethylthiazole phosphate [K03154]
* thiF (BSUW23_05915): adenylate transferase and sulfur transferase (thiamine biosynthesis) [K03148; EC 2.7.7.73]
